Pathway: ABC transporters - Achromobacter sp. AONIH1
KEGG pathway achr02010
Organism: Achromobacter sp. AONIH1 (Prokaryotes > Bacteria > Betaproteobacteria > Achromobacter)
The steps and any description are KEGG's general ones. This genome's genes are matched to them by orthology.
Class: Environmental Information Processing > Membrane transport

The ATP-binding cassette (ABC) transporters form one of the largest known protein families, and are widespread in bacteria, archaea, and eukaryotes. They couple ATP hydrolysis to active transport of a wide variety of substrates such as ions, sugars, lipids, sterols, peptides, proteins, and drugs. The structure of a prokaryotic ABC transporter usually consists of three components; typically two integral membrane proteins each having six transmembrane segments, two peripheral proteins that bind and hydrolyze ATP, and a periplasmic (or lipoprotein) substrate-binding protein. Many of the genes for the three components form operons as in fact observed in many bacterial and archaeal genomes. On the other hand, in a typical eukaryotic ABC transporter, the membrane spanning protein and the ATP-binding protein are fused, forming a multi-domain protein with the membrane-spanning domain (MSD) and the nucleotide-binding domain (NBD).

[Interactions and regulation (reference wiring, genes placed by orthology)]
Sulfate/Thiosulfate is linked to the complex of C2U31_14275 [cysA] + cysW + cysT (relation type not given).
Orthophosphate is linked to the complex of C2U31_27650 [pstB] + pstA + pstC + C2U31_27665 [pstS] (relation type not given).
Nitrate/Nitrite/Cyanate is linked to the complex of C2U31_28505 [nrtC] + ntrB + C2U31_28515 [nrtA] (relation type not given).
L-Glutamine is linked to the complex of glnQ + C2U31_21000 [glnP] + C2U31_21005 [glnH] (relation type not given).
Orthophosphoric monoester is linked to the complex of phnC + phnE + phnD/C2U31_00010 [phnD] (relation type not given).
Capsular polysaccharide is linked to the complex of C2U31_00745 [kpsM] + C2U31_00750 [kpsT] + C2U31_00755 [kpsE] (relation type not given).
Lipopolysaccharide is linked to the complex of C2U31_03740 [wzt]/C2U31_03965 [wzt] + C2U31_03735 [wzm]/C2U31_03970 [wzm] (relation type not given).
Taurine is linked to the complex of C2U31_18905 [tauB] + C2U31_05455 [tauC]/C2U31_18900 [tauC] + tauA/C2U31_05450 [tauA] (relation type not given).
Alkanesulfonate is linked to the complex of C2U31_29815 [ssuB] group (C2U31_29815 [ssuB], C2U31_06575 [ssuB], C2U31_04865 [ssuB], C2U31_05290 [ssuB], C2U31_17030 [ssuB], C2U31_27775 [ssuB]) + C2U31_17025 [ssuC] group (C2U31_17025 [ssuC], C2U31_29805 [ssuC], C2U31_29810 [ssuC], C2U31_06550 [ssuC], C2U31_04870 [ssuC], C2U31_27770 [ssuC], C2U31_05285 [ssuC]) + C2U31_29800 [ssuA] group (C2U31_29800 [ssuA], C2U31_06540 [ssuA], C2U31_27780 [ssuA], C2U31_05295 [ssuA], C2U31_17020 [ssuA], C2U31_04860 [ssuA]) (relation type not given).
L-Glutamate/L-Aspartate is linked to the complex of artP + C2U31_05100 [gltJ] + C2U31_05105 [gltK] + C2U31_05095 [gltI] (relation type not given).
Fe3+ is linked to the complex of C2U31_07850 [afuC] group (C2U31_07850 [afuC], C2U31_21135 [afuC], C2U31_22235 [afuC], C2U31_14615 [afuC], C2U31_20775 [afuC]) + C2U31_07855 [afuB] group (C2U31_07855 [afuB], C2U31_21140 [afuB], C2U31_22245 [afuB], C2U31_14620 [afuB], C2U31_20770 [afuB]) + C2U31_07860 [afuA] group (C2U31_07860 [afuA], C2U31_21145 [afuA], C2U31_22240 [afuA], C2U31_14630 [afuA], C2U31_20765 [afuA], C2U31_12110 [afuA]) (relation type not given).
Molybdate is linked to the complex of C2U31_16170 [modC] + modB + modA (relation type not given).
L-Cystine is linked to the complex of C2U31_29105 [tcyC] + C2U31_29100 [tcyB] + C2U31_29095 [tcyA] (relation type not given).
L-Amino acid is linked to the complex of C2U31_07375 [aapP] + C2U31_19450 [aapQ]/C2U31_07370 [aapM] + C2U31_07365 [aapQ]/C2U31_19450 [aapQ] + C2U31_01450 [aapJ] group (C2U31_01450 [aapJ], C2U31_27925 [aapJ], C2U31_02900 [aapJ], C2U31_07360 [aapJ], C2U31_19455 [aapJ]) (relation type not given).
Lipoprotein is linked to the complex of lolD + C2U31_23685 [lolC_E_F] (relation type not given).
Putrescine is linked to the complex of C2U31_15605 [potI] + C2U31_15595 [potG] + C2U31_15590 [potF] + C2U31_15600 [potH] (relation type not given).
Lipopolysaccharide is linked to the complex of lptB + lptG + lptF (relation type not given).
Heme is linked to the complex of ccmA + ccmB + C2U31_23450 [ccmC] (relation type not given).
Betaine/Choline/L-Proline is linked to the complex of C2U31_16050 [proV] + C2U31_16045 [proW] + C2U31_16040 [proX] (relation type not given).
L-Valine/L-Leucine/L-Isoleucine is linked to the complex of livF group (livF, C2U31_24295 [livF], C2U31_07080 [livF], C2U31_03245 [livF], C2U31_03290 [livF], C2U31_07570 [livF], C2U31_07635 [livF], C2U31_21050 [livF], C2U31_08060 [livF], C2U31_12590 [livF], C2U31_12625 [livF], C2U31_21620 [livF], C2U31_04225 [livF], C2U31_04405 [livF], C2U31_09565 [livF], C2U31_27095 [livF], C2U31_01915 [livF], C2U31_14950 [livF], C2U31_23750 [livF]) + livG group (livG, C2U31_12585 [livG], C2U31_21615 [livG], C2U31_04230 [livG], C2U31_09570 [livG], C2U31_27380 [livG], C2U31_03240 [livG], C2U31_21055 [livG], C2U31_08055 [livG], C2U31_12630 [livG], C2U31_04400 [livG], C2U31_27090 [livG], C2U31_01910 [livG], C2U31_14945 [livG], C2U31_19245 [livG], C2U31_23770 [livG], C2U31_02230 [livG], C2U31_24300 [livG], C2U31_07075 [livG], C2U31_16000 [livG], C2U31_03270 [livG], C2U31_07565 [livG], C2U31_07630 [livG]) + livM group (livM, C2U31_14955 [livH], C2U31_16005 [livH], C2U31_12585 [livG], C2U31_21615 [livG], C2U31_04230 [livG], C2U31_09570 [livG], C2U31_27380 [livG], C2U31_03240 [livG], C2U31_02225 [livM], C2U31_24305 [livM], C2U31_07070 [livM], C2U31_03280 [livM], C2U31_07555 [livM], C2U31_07625 [livM], C2U31_21060 [livM], C2U31_08050 [livM], C2U31_12610 [livM], C2U31_04415 [livM], C2U31_27085 [livM], C2U31_01905 [livM], C2U31_19240 [livM], C2U31_23760 [livM]) + C2U31_21065 [livH] group (C2U31_21065 [livH], C2U31_08045 [livH], C2U31_12580 [livH], C2U31_12615 [livH], C2U31_21610 [livH], C2U31_04235 [livH], C2U31_04410 [livH], C2U31_09575 [livH], C2U31_27080 [livH], C2U31_27375 [livH], C2U31_01900 [livH], C2U31_14955 [livH], C2U31_19235 [livH], C2U31_23765 [livH], C2U31_02220 [livH], C2U31_24310 [livH], C2U31_07065 [livH], C2U31_16005 [livH], C2U31_03235 [livH], C2U31_03275 [livH], C2U31_07560 [livH], C2U31_07620 [livH], C2U31_20650 [livH]) + C2U31_07705 [livK] group (C2U31_07705 [livK], C2U31_21070 [livK], C2U31_08040 [livK], C2U31_12575 [livK], C2U31_12620 [livK], C2U31_21605 [livK], C2U31_30045 [livK], C2U31_04240 [livK], C2U31_04395 [livK], C2U31_13150 [livK], C2U31_21815 [livK], C2U31_22415 [livK], C2U31_09580 [livK], C2U31_27075 [livK], C2U31_23240 [livK], C2U31_27370 [livK], C2U31_01895 [livK], C2U31_14930 [livK], C2U31_19230 [livK], C2U31_23755 [livK], C2U31_24250 [livK], C2U31_24315 [livK], C2U31_28540 [livK], C2U31_07060 [livK], C2U31_07405 [livK], C2U31_16010 [livK], C2U31_03230 [livK], C2U31_03285 [livK], C2U31_07545 [livK], C2U31_07615 [livK], C2U31_20655 [livK], C2U31_20710 [livK], C2U31_02215 [livK]) (relation type not given).
D-Methionine is linked to the complex of C2U31_16545 [metN]/C2U31_08910 [metN]/C2U31_06560 [metN] + C2U31_16550 [metI]/C2U31_08915 [metI]/C2U31_06565 [metI] + C2U31_16540 [metQ] group (C2U31_16540 [metQ], C2U31_08920 [metQ], C2U31_22165 [metQ], C2U31_06530 [metQ], C2U31_06570 [metQ], C2U31_02310 [metQ], C2U31_03095 [metQ], C2U31_20590 [metQ]) (relation type not given).
Urea is linked to the complex of urtE/C2U31_13475 [urtE]/C2U31_21820 [urtE] + urtD/C2U31_21825 [urtC]/C2U31_13470 [urtD] + urtC/C2U31_13465 [urtC]/C2U31_21825 [urtC] + urtB/C2U31_21830 [urtB]/C2U31_13460 [urtB] + urtA/C2U31_21835 [urtA]/C2U31_13455 [urtA] (relation type not given).
Glutathione is linked to the complex of C2U31_13265 [gsiA] + C2U31_13280 [gsiD] + C2U31_13275 [gsiC] + C2U31_13270 [gsiB] (relation type not given).
Phospholipid is linked to the complex of C2U31_03900 [mlaF]/C2U31_05960 [mlaF] + C2U31_03905 [mlaE]/C2U31_05955 [mlaE] + C2U31_05940 [mlaC] + mlaD/C2U31_03895 [mlaD] (relation type not given).
Coelichelin/Fe-enterobactin is linked to the complex of C2U31_19895 [fagD] + C2U31_19890 [fepD] + fecE + C2U31_19885 [fepG] (relation type not given).
Adenosine/Inosine/Uridine is linked to the complex of C2U31_16660 [bmpA]/C2U31_05170 [bmpA] + C2U31_05155 [nupC] + C2U31_05165 [nupA] + C2U31_05160 [nupB] (relation type not given).
D-Xylose is linked to the complex of C2U31_14575 [xylG] + C2U31_14570 [xylH] + xylF (relation type not given).
AI-2/D-Ribose/D-Xylose is linked to the complex of C2U31_16265 [rbsA] + C2U31_16270 [rbsC] + C2U31_16260 [rbsB] (relation type not given).
Biotin is linked to the complex of C2U31_12565 [bioN] + C2U31_12560 [bioM] + C2U31_12570 [bioY] (relation type not given).
Biotin is linked to C2U31_12570 [bioY] (relation type not given).
sn-Glycerol 3-phosphate is linked to the complex of ugpC/C2U31_05635 [ugpC] + C2U31_05620 [ugpE]/C2U31_20680 [ugpE] + C2U31_05625 [ugpA]/C2U31_20675 [ugpA] + C2U31_05630 [ugpB]/C2U31_20670 [ugpB] (relation type not given).
Glycerol is linked to the complex of C2U31_21490 [glpS] + C2U31_21475 [glpQ] + C2U31_21480 [glpP] + C2U31_21465 [glpV] + C2U31_21485 [glpT] (relation type not given).

[Genes]
C2U31_14260: sulfate transporter subunit [K23163]
cysT (C2U31_14265): sulfate ABC transporter permease subunit CysT [K02046]
cysW (C2U31_14270): sulfate ABC transporter permease subunit CysW [K02047]
C2U31_14275: sulfate ABC transporter ATP-binding protein [K02045; EC 7.3.2.3]
C2U31_28515: nitrate transporter [K15576]
ntrB (C2U31_28510): nitrate ABC transporter, permease protein [K15577]
C2U31_28505: nitrate ABC transporter ATP-binding protein [K15578; EC 7.3.2.4]
C2U31_05450: taurine ABC transporter substrate-binding protein [K15551]
tauA (C2U31_18910): taurine ABC transporter substrate-binding protein [K15551]
C2U31_05455: ABC transporter permease [K15552]
C2U31_18900: taurine ABC transporter permease [K15552]
C2U31_18905: nitrate ABC transporter ATP-binding protein [K10831; EC 7.6.2.7]
C2U31_29800: nitrate ABC transporter substrate-binding protein [K15553]
C2U31_06540: sulfonate ABC transporter substrate-binding protein [K15553]
C2U31_27780: ABC transporter substrate-binding protein [K15553]
C2U31_05295: ABC transporter substrate-binding protein [K15553]
C2U31_17020: ABC transporter substrate-binding protein [K15553]
C2U31_04860: nitrate ABC transporter substrate-binding protein [K15553]
C2U31_17025: sulfonate ABC transporter permease [K15554]
C2U31_29805: sulfonate ABC transporter [K15554]
C2U31_29810: taurine ABC transporter permease [K15554]
C2U31_06550: aliphatic sulfonate ABC transporter permease SsuC [K15554]
C2U31_04870: ABC transporter permease [K15554]
C2U31_27770: ABC transporter permease [K15554]
C2U31_05285: ABC transporter permease [K15554]
C2U31_29815: sulfonate ABC transporter ATP-binding protein [K15555; EC 7.6.2.14]
C2U31_06575: sulfonate ABC transporter ATP-binding protein [K15555; EC 7.6.2.14]
C2U31_04865: sulfonate ABC transporter ATP-binding protein [K15555; EC 7.6.2.14]
C2U31_05290: ABC transporter ATP-binding protein [K15555; EC 7.6.2.14]
C2U31_17030: ABC transporter [K15555; EC 7.6.2.14]
C2U31_27775: mannosyltransferase [K15555; EC 7.6.2.14]
modA (C2U31_16160): molybdate ABC transporter substrate-binding protein [K02020]
modB (C2U31_16165): molybdate ABC transporter permease subunit [K02018]
C2U31_16170: ABC transporter ATP-binding protein [K02017; EC 7.3.2.5]
C2U31_07860: iron ABC transporter substrate-binding protein [K02012]
C2U31_21145: ABC transporter substrate-binding protein [K02012]
C2U31_22240: ABC transporter substrate-binding protein [K02012]
C2U31_14630: putative 2-aminoethylphosphonate ABC transporter substrate-binding protein [K02012]
C2U31_20765: iron ABC transporter substrate-binding protein [K02012]
C2U31_12110: ABC transporter substrate-binding protein [K02012]
C2U31_07855: spermidine/putrescine ABC transporter permease [K02011]
C2U31_21140: iron ABC transporter permease [K02011]
C2U31_22245: ABC transporter permease [K02011]
C2U31_14620: putative 2-aminoethylphosphonate ABC transporter permease subunit [K02011]
C2U31_20770: iron ABC transporter permease [K02011]
C2U31_07850: lipase [K02010; EC 7.2.2.7]
C2U31_21135: ABC transporter ATP-binding protein [K02010; EC 7.2.2.7]
C2U31_22235: ABC transporter substrate-binding protein [K02010; EC 7.2.2.7]
C2U31_14615: putative 2-aminoethylphosphonate ABC transporter ATP-binding protein [K02010; EC 7.2.2.7]
C2U31_20775: ABC transporter [K02010; EC 7.2.2.7]
C2U31_15590: polyamine ABC transporter substrate-binding protein [K11073]
C2U31_15605: putrescine ABC transporter permease PotI [K11074]
C2U31_15600: putrescine ABC transporter permease PotH [K11075]
C2U31_15595: polyamine ABC transporter ATP-binding protein [K11076; EC 7.6.2.16]
C2U31_16040: glycine/betaine ABC transporter substrate-binding protein [K02002]
C2U31_16045: ABC transporter permease [K02001]
C2U31_16050: glycine/betaine ABC transporter ATP-binding protein [K02000; EC 7.6.2.9]
C2U31_05940: ABC transporter [K07323]
C2U31_03895: MCE family protein [K02067]
mlaD (C2U31_05950): outer membrane lipid asymmetry maintenance protein MlaD [K02067]
C2U31_03905: ABC transporter permease [K02066]
C2U31_05955: ABC transporter permease [K02066]
C2U31_03900: ABC transporter ATP-binding protein [K02065]
C2U31_05960: ABC transporter ATP-binding protein [K02065]
C2U31_16660: BMP family ABC transporter substrate-binding protein [K07335]
C2U31_05170: BMP family ABC transporter substrate-binding protein [K07335]
C2U31_05160: ABC transporter permease [K23535]
C2U31_05155: ABC transporter permease [K23536]
C2U31_05165: ABC transporter ATP-binding protein [K23537]
C2U31_16260: sugar ABC transporter substrate-binding protein [K10439]
C2U31_16270: ABC transporter permease [K10440]
C2U31_16265: sugar ABC transporter ATP-binding protein [K10441; EC 7.5.2.7]
xylF (C2U31_14580): D-xylose ABC transporter substrate-binding protein [K10543]
C2U31_14570: sugar ABC transporter permease [K10544]
C2U31_14575: D-xylose ABC transporter ATP-binding protein [K10545; EC 7.5.2.10]
C2U31_21465: ABC transporter substrate-binding protein [K17321]
C2U31_21480: ABC transporter permease [K17322]
C2U31_21475: sugar ABC transporter permease [K17323]
C2U31_21490: ABC transporter [K17324]
C2U31_21485: ABC transporter ATP-binding protein [K17325]
C2U31_05630: ABC transporter substrate-binding protein [K05813]
C2U31_20670: sn-glycerol-3-phosphate ABC transporter substrate-binding protein UgpB [K05813]
C2U31_05625: ABC transporter permease [K05814]
C2U31_20675: sn-glycerol-3-phosphate ABC transporter permease UgpA [K05814]
C2U31_05620: ABC transporter permease [K05815]
C2U31_20680: sn-glycerol-3-phosphate ABC transporter permease UgpE [K05815]
C2U31_05635: ABC transporter ATP-binding protein [K05816; EC 7.6.2.10]
ugpC (C2U31_20685): sn-glycerol-3-phosphate ABC transporter ATP-binding protein UgpC [K05816; EC 7.6.2.10]
C2U31_27665: phosphate ABC transporter substrate-binding protein PstS [K02040]
pstC (C2U31_27660): phosphate ABC transporter permease subunit PstC [K02037]
pstA (C2U31_27655): phosphate ABC transporter, permease protein PstA [K02038]
C2U31_27650: phosphate ABC transporter ATP-binding protein [K02036; EC 7.3.2.1]
C2U31_00010: phosphate/phosphite/phosphonate ABC transporter substrate-binding protein [K02044]
phnD (C2U31_28265): phosphonate ABC transporter substrate-binding protein [K02044]
phnE (C2U31_00020): phosphonate ABC transporter, permease protein PhnE [K02042]
phnE (C2U31_00025): phosphonate ABC transporter, permease protein PhnE [K02042]
phnE (C2U31_28260): phosphonate ABC transporter, permease protein PhnE [K02042]
phnC (C2U31_00015): phosphonate ABC transporter ATP-binding protein [K02041; EC 7.3.2.2]
phnC (C2U31_28270): phosphonate ABC transporter ATP-binding protein [K02041; EC 7.3.2.2]
C2U31_21005: glutamine ABC transporter substrate-binding protein GlnH [K10036]
C2U31_21000: glutamine ABC transporter permease GlnP [K10037]
glnQ (C2U31_20995): glutamine ABC transporter ATP-binding protein [K10038; EC 7.4.2.1]
C2U31_05095: amino acid ABC transporter substrate-binding protein [K10001]
C2U31_05105: amino acid ABC transporter permease [K10002]
C2U31_05100: glutamate ABC transporter permease [K10003]
artP (C2U31_05110): arginine transporter ATP-binding subunit [K10004; EC 7.4.2.1]
C2U31_01450: amino acid ABC transporter substrate-binding protein [K09969]
C2U31_27925: amino acid ABC transporter substrate-binding protein [K09969]
C2U31_02900: amino acid ABC transporter substrate-binding protein [K09969]
C2U31_07360: amino acid ABC transporter substrate-binding protein [K09969]
C2U31_19455: amino acid ABC transporter substrate-binding protein [K09969]
C2U31_07365: amino acid ABC transporter permease [K09970]
C2U31_19450: amino acid ABC transporter permease [K09970, K09971]
C2U31_07370: amino acid ABC transporter permease [K09971]
C2U31_07375: ABC transporter ATP-binding protein [K09972; EC 7.4.2.1]
C2U31_29095: amino acid ABC transporter substrate-binding protein [K02424]
C2U31_29100: cysteine ABC transporter permease [K10009]
C2U31_29105: ATP-binding protein [K10010; EC 7.4.2.1]
C2U31_07705: ABC transporter substrate-binding protein [K01999]
C2U31_21070: ABC transporter substrate-binding protein [K01999]
C2U31_08040: ABC transporter substrate-binding protein [K01999]
C2U31_12575: branched-chain amino acid ABC transporter substrate-binding protein [K01999]
C2U31_12620: ABC transporter permease [K01999]
C2U31_21605: branched-chain amino acid ABC transporter substrate-binding protein [K01999]
C2U31_30045: ABC transporter permease [K01999]
C2U31_04240: branched-chain amino acid ABC transporter substrate-binding protein [K01999]
C2U31_04395: ABC transporter permease [K01999]
C2U31_13150: ABC transporter permease [K01999]
C2U31_21815: amino acid ABC transporter substrate-binding protein [K01999]
C2U31_22415: branched-chain amino acid ABC transporter substrate-binding protein [K01999]
C2U31_09580: branched-chain amino acid ABC transporter substrate-binding protein [K01999]
C2U31_27075: ABC transporter substrate-binding protein [K01999]
C2U31_23240: ABC transporter permease [K01999]
C2U31_27370: amino acid-binding protein [K01999]
C2U31_01895: branched-chain amino acid ABC transporter substrate-binding protein [K01999]
C2U31_14930: ABC transporter permease [K01999]
C2U31_19230: ABC transporter substrate-binding protein [K01999]
C2U31_23755: amino acid ABC transporter substrate-binding protein [K01999]
C2U31_24250: branched-chain amino acid ABC transporter substrate-binding protein [K01999]
C2U31_24315: branched chain amino acid ABC transporter substrate-binding protein [K01999]
C2U31_28540: branched-chain amino acid ABC transporter substrate-binding protein [K01999]
C2U31_07060: ABC transporter substrate-binding protein [K01999]
C2U31_07405: ABC transporter substrate-binding protein [K01999]
C2U31_16010: ABC transporter substrate-binding protein [K01999]
C2U31_03230: amino acid ABC transporter substrate-binding protein [K01999]
C2U31_03285: ABC transporter permease [K01999]
C2U31_07545: branched-chain amino acid ABC transporter substrate-binding protein [K01999]
C2U31_07615: ABC transporter substrate-binding protein [K01999]
C2U31_20655: leucine ABC transporter subunit substrate-binding protein LivK [K01999]
C2U31_20710: leucine ABC transporter subunit substrate-binding protein LivK [K01999]
C2U31_02215: receptor [K01999]
C2U31_21065: amino acid ABC transporter permease [K01997]
C2U31_08045: branched-chain amino acid ABC transporter permease [K01997]
C2U31_12580: branched-chain amino acid ABC transporter permease [K01997]
C2U31_12615: branched-chain amino acid ABC transporter permease [K01997]
C2U31_21610: branched-chain amino acid ABC transporter permease [K01997]
C2U31_04235: branched-chain amino acid ABC transporter permease [K01997]
C2U31_04410: branched-chain amino acid ABC transporter permease [K01997]
C2U31_09575: branched-chain amino acid ABC transporter permease [K01997]
C2U31_27080: branched-chain amino acid ABC transporter permease [K01997]
C2U31_27375: branched-chain amino acid ABC transporter permease [K01997]
C2U31_01900: branched-chain amino acid ABC transporter permease [K01997]
C2U31_14955: branched-chain amino acid ABC transporter permease [K01997, K01998]
C2U31_19235: branched-chain amino acid ABC transporter permease [K01997]
C2U31_23765: branched-chain amino acid ABC transporter permease [K01997]
C2U31_02220: branched-chain amino acid ABC transporter permease [K01997]
C2U31_24310: branched-chain amino acid ABC transporter permease [K01997]
C2U31_07065: branched-chain amino acid ABC transporter permease [K01997]
C2U31_16005: ABC transporter permease [K01997, K01998]
C2U31_03235: branched-chain amino acid ABC transporter permease [K01997]
C2U31_03275: branched-chain amino acid ABC transporter permease [K01997]
C2U31_07560: branched-chain amino acid ABC transporter permease [K01997]
C2U31_07620: branched-chain amino acid ABC transporter permease [K01997]
C2U31_20650: high-affinity branched-chain amino acid ABC transporter permease LivH [K01997]
C2U31_12585: metal-dependent hydrolase [K01995, K01998]
C2U31_21615: ABC transporter ATP-binding protein [K01995, K01998]
C2U31_04230: ABC transporter ATP-binding protein [K01995, K01998]
C2U31_09570: metal-dependent hydrolase [K01995, K01998]
C2U31_27380: branched-chain amino acid ABC transporter ATP-binding protein [K01995, K01998]
C2U31_03240: ABC transporter [K01995, K01998]
C2U31_02225: branched-chain amino acid ABC transporter permease [K01998]
C2U31_24305: ABC transporter ATP-binding protein [K01998]
C2U31_07070: branched-chain amino acid ABC transporter permease [K01998]
C2U31_03280: branched-chain amino acid ABC transporter permease [K01998]
C2U31_07555: branched-chain amino acid ABC transporter permease [K01998]
C2U31_07625: branched-chain amino acid ABC transporter permease [K01998]
livM (C2U31_20645): high-affinity branched-chain amino acid ABC transporter permease LivM [K01998]
C2U31_21060: branched-chain amino acid ABC transporter permease [K01998]
C2U31_08050: branched-chain amino acid ABC transporter permease [K01998]
C2U31_12610: branched-chain amino acid ABC transporter permease [K01998]
C2U31_04415: branched-chain amino acid ABC transporter permease [K01998]
C2U31_27085: branched-chain amino acid ABC transporter permease [K01998]
C2U31_01905: branched-chain amino acid ABC transporter permease [K01998]
C2U31_19240: branched-chain amino acid ABC transporter permease [K01998]
C2U31_23760: branched-chain amino acid ABC transporter permease [K01998]
C2U31_21055: ABC transporter ATP-binding protein [K01995]
C2U31_08055: ABC transporter ATP-binding protein [K01995]
C2U31_12630: ABC transporter ATP-binding protein [K01995]
C2U31_04400: ABC transporter ATP-binding protein [K01995]
C2U31_27090: ABC transporter ATP-binding protein [K01995]
C2U31_01910: ABC transporter ATP-binding protein [K01995]
C2U31_14945: ABC transporter ATP-binding protein [K01995]
C2U31_19245: ABC transporter ATP-binding protein [K01995]
C2U31_23770: ABC transporter ATP-binding protein [K01995]
C2U31_02230: ABC transporter ATP-binding protein [K01995]
C2U31_24300: ABC transporter ATP-binding protein [K01995]
C2U31_07075: ABC transporter ATP-binding protein [K01995]
C2U31_16000: ABC transporter ATP-binding protein [K01995]
C2U31_03270: ABC transporter ATP-binding protein [K01995]
C2U31_07565: ABC transporter ATP-binding protein [K01995]
C2U31_07630: ABC transporter ATP-binding protein [K01995]
livG (C2U31_20640): high-affinity branched-chain amino acid ABC transporter ATP-binding protein LivG [K01995]
livF (C2U31_02235): branched-chain amino acid ABC transporter ATP-binding protein [K01996]
C2U31_24295: ABC transporter ATP-binding protein [K01996]
C2U31_07080: ABC transporter ATP-binding protein [K01996]
C2U31_03245: ABC transporter ATP-binding protein [K01996]
C2U31_03290: ABC transporter ATP-binding protein [K01996]
C2U31_07570: ABC transporter ATP-binding protein [K01996]
C2U31_07635: ABC transporter ATP-binding protein [K01996]
livF (C2U31_20635): branched-chain amino acid ABC transporter ATP-binding protein [K01996]
C2U31_21050: ABC transporter ATP-binding protein [K01996]
C2U31_08060: ABC transporter ATP-binding protein [K01996]
C2U31_12590: ABC transporter ATP-binding protein [K01996]
C2U31_12625: ABC transporter ATP-binding protein [K01996]
C2U31_21620: ABC transporter ATP-binding protein [K01996]
C2U31_04225: ABC transporter ATP-binding protein [K01996]
C2U31_04405: ABC transporter ATP-binding protein [K01996]
C2U31_09565: ABC transporter ATP-binding protein [K01996]
C2U31_27095: ABC transporter ATP-binding protein [K01996]
livF (C2U31_27385): branched-chain amino acid ABC transporter ATP-binding protein [K01996]
C2U31_01915: ABC transporter ATP-binding protein [K01996]
C2U31_14950: ABC transporter ATP-binding protein [K01996]
livF (C2U31_19250): branched-chain amino acid ABC transporter ATP-binding protein [K01996]
C2U31_23750: ABC transporter ATP-binding protein [K01996]
C2U31_16540: metal ABC transporter substrate-binding protein [K02073]
C2U31_08920: metal ABC transporter substrate-binding protein [K02073]
C2U31_22165: iron ABC transporter substrate-binding protein [K02073]
C2U31_06530: metal ABC transporter substrate-binding protein [K02073]
C2U31_06570: hypothetical protein [K02073]
C2U31_02310: metal ABC transporter substrate-binding protein [K02073]
C2U31_03095: methionine ABC transporter substrate-binding protein [K02073]
C2U31_20590: iron ABC transporter substrate-binding protein [K02073]
C2U31_16550: ABC transporter permease [K02072]
C2U31_08915: DL-methionine transporter permease subunit [K02072]
C2U31_06565: methionine ABC transporter ATP-binding protein [K02072]
C2U31_16545: methionine ABC transporter ATP-binding protein [K02071]
C2U31_08910: phosphate ABC transporter ATP-binding protein [K02071]
C2U31_06560: ABC transporter ATP-binding protein [K02071]
urtA (C2U31_28920): urea ABC transporter substrate-binding protein [K11959]
C2U31_21835: amino acid ABC transporter [K11959]
C2U31_13455: urea ABC transporter [K11959]
urtB (C2U31_28925): urea ABC transporter permease subunit UrtB [K11960]
C2U31_21830: branched-chain amino acid ABC transporter permease [K11960]
C2U31_13460: branched-chain amino acid ABC transporter permease [K11960]
urtC (C2U31_28930): urea ABC transporter permease subunit UrtC [K11961]
C2U31_13465: branched-chain amino acid ABC transporter permease [K11961]
C2U31_21825: branched-chain amino acid ABC transporter substrate-binding protein [K11961, K11962]
urtD (C2U31_28935): urea ABC transporter ATP-binding protein UrtD [K11962]
C2U31_13470: ABC transporter ATP-binding protein [K11962]
C2U31_13475: ABC transporter ATP-binding protein [K11963]
urtE (C2U31_28940): urea ABC transporter ATP-binding subunit UrtE [K11963]
C2U31_21820: ABC transporter ATP-binding protein [K11963]
C2U31_13270: glutathione ABC transporter substrate-binding protein GsiB [K13889]
C2U31_13275: glutathione ABC transporter permease GsiC [K13890]
C2U31_13280: glutathione ABC transporter permease GsiD [K13891]
C2U31_13265: glutathione ABC transporter ATP-binding protein GsiA [K13892]
C2U31_19895: ABC transporter substrate-binding protein [K25286]
C2U31_19890: iron ABC transporter permease [K23186]
C2U31_19885: ferrichrome ABC transporter permease [K23187]
fecE (C2U31_19880): Fe(3+)-dicitrate ABC transporter ATP-binding protein [K23188; EC 7.2.2.17, 7.2.2.-]
C2U31_12570: BioY family transporter [K03523]
C2U31_12565: cobalt ABC transporter [K16783]
C2U31_12560: cobalt ABC transporter ATP-binding protein [K16784; EC 7.6.2.-]
C2U31_00755: sugar ABC transporter [K10107]
C2U31_00745: sugar ABC transporter permease [K09688]
C2U31_00750: ATPase [K09689; EC 7.6.2.12]
C2U31_03735: ABC transporter permease [K09690]
C2U31_03970: sugar ABC transporter permease [K09690]
C2U31_03740: ABC transporter ATP-binding protein [K09691; EC 7.5.2.14]
C2U31_03965: ABC transporter ATP-binding protein [K09691; EC 7.5.2.14]
C2U31_23685: lipoprotein-releasing system transmembrane subunit LolC [K09808]
lolD (C2U31_23680): lipoprotein-releasing system ATP-binding protein LolD [K09810; EC 7.6.2.-]
C2U31_23450: heme ABC transporter permease [K02195]
ccmB (C2U31_23445): heme exporter protein CcmB [K02194]
ccmA (C2U31_23440): heme ABC exporter ATP-binding protein CcmA [K02193; EC 7.6.2.5]
lptF (C2U31_13140): LPS export ABC transporter permease LptF [K07091]
lptG (C2U31_07830): LPS export ABC transporter permease LptG [K11720]
lptB (C2U31_03020): LPS export ABC transporter ATP-binding protein [K06861; EC 7.5.2.5]
C2U31_26400: hypothetical protein [K19341]
C2U31_26395: ABC transporter ATP-binding protein [K19340]
C2U31_07350: permease [K09811]
C2U31_07355: cell division ATP-binding protein FtsE [K09812]
C2U31_01465: ABC transporter ATP-binding protein [K14698; EC 7.-.-.-]
C2U31_01470: ABC transporter ATP-binding protein [K14699; EC 7.-.-.-]
msbA (C2U31_15805): lipid A export permease/ATP-binding protein MsbA [K11085; EC 7.5.2.6]
C2U31_11570: type I secretion system permease/ATPase [K11004]
C2U31_17060: metal ABC transporter permease [K24821]
C2U31_26210: multidrug ABC transporter ATP-binding protein [K18893]
C2U31_25000: type I secretion system permease/ATPase [K12541]
cydC (C2U31_02965): thiol reductant ABC exporter subunit CydC [K16012]
cydD (C2U31_02970): thiol reductant ABC exporter subunit CydD [K16013]
cydC (C2U31_23175): thiol reductant ABC exporter subunit CydC [K16014]
C2U31_09350: macrolide ABC transporter permease/ATP-binding protein MacB [K05685; EC 7.6.2.-]
C2U31_16610: ABC transporter ATP-binding protein [K02471]

[Compounds on the reference map, across all species]
Orthophosphate; L-Glutamate; D-Glucose; Heme; Manganese; Glycine; Zinc cation; L-Alanine; L-Lysine; L-Aspartate; Glutathione; Sulfate; L-Arginine; L-Glutamine; L-Serine; Copper; L-Ornithine; L-Phenylalanine; Urea; Nitrite; Sucrose; sn-Glycerol 3-phosphate; D-Fructose; Oligopeptide; Dipeptide; Choline; Glycerol; Biotin; D-Ribose; L-Leucine; Putrescine; L-Histidine; myo-Inositol; N-Acetyl-D-glucosamine; L-Proline; L-Amino acid; D-Mannose; Cobalt ion; D-Xylose; L-Valine; Cellobiose; L-Threonine; Maltose; Adenosine; Lactose; Nitrate; Taurine; Riboflavin; L-Arabinose; HCO3-; Nickel; Inosine; Uridine; Spermidine; Thiosulfate; Deoxyguanosine; D-Galacturonate; Lipopolysaccharide; Thiamine; Xylitol; Guanosine; Mannitol; L-Isoleucine; 5-Aminolevulinate; Pectate; Cytidine; Carnitine; L-Cystine; Raffinose; Erythritol; Deoxyuridine; Deoxyadenosine; Betaine; D-Sorbitol; D-Methionine; Phospholipid; Deoxycytidine; Choline sulfate; Cyclomaltodextrin; alpha,alpha-Trehalose; Orthophosphoric monoester; Hydroxyproline; Inositol 1-phosphate; 4-Trimethylammoniobutanoate; 4-Amino-5-hydroxymethyl-2-methylpyrimidine; Sodium cation; Cyanate; D-Allose; Phthalate; Xylobiose; Bacitracin; Chitobiose; Nopaline; D-Rhamnose; Xanthosine; Lipoprotein; Maltotriose; Maltodextrin; Oleandomycin; Isomaltotriose; Digalacturonate; 2-Aminoethylphosphonate; Galactose oligosaccharide; Methyl beta-D-galactoside; (E)-4-(Trimethylammonio)but-2-enoate; Octopine; Ciprofloxacin; Melibiose; Deoxyinosine; Vitamin B12; Fe(III)hydroxamate; Fe(III)dicitrate; Fe-enterobactin; Molybdate; Norfloxacin; Capsular polysaccharide; Lipo-oligosaccharide; Teichoic acid; Hemine; Sparfloxacin; Moxifloxacin; Polymyxin B; Colistin sulfate; Fe2+; Fe3+; Alkanesulfonate; Coelichelin; AI-2; Mannopine; Nickel(2+); N-Formyl-4-amino-5-aminomethyl-2-methylpyrimidine; alpha-1,5-L-Arabinobiose; alpha-1,5-L-Arabinotriose; alpha-1,5-L-Arabinotetraose; Aldotetraouronic acid; Tungstate; D-Galactofuranose; S-Methyl-L-cysteine; Maltotetraose
